One subsystem of KBase model GCF_000183405.1, a genome-scale metabolic model of Calditerrivibrio nitroreducens DSM 19672: 7 reactions and 4 genes.
The model file names no subsystems; reactions are grouped by the subsystem or pathway that their identifiers have in BiGG, VMH, KEGG or MetaCyc, so a group may be only a fragment of its pathway.

reaction | equation | compartment | EC | gene rule | PMID
Undecaprenyl-diphosphate phosphohydrolase | H2O + Bactoprenyl diphosphate -> Phosphate + 2 H+ + Undecaprenylphosphate | cytosol | 3.6.1.27 | CALNI_RS07110 | -
UDPMurAc(oyl-L-Ala-D-gamma-Glu-L-Lys-D-Ala-D-Ala):undecaprenyl-phosphate phospho-N-acetylmuramoyl-pentapeptide-transferase | Undecaprenylphosphate + UDPMurAc(oyl-L-Ala-D-gamma-Glu-L-Lys-D-Ala-D-Ala) <-> UMP + MurAc(oyl-L-Ala-D-gamma-Glu-L-Lys-D-Ala-D-Ala)-diphospho- undecaprenol | cytosol | 2.7.8.13 | CALNI_RS08715 | -
UDP-N-acetylmuramoyl-L-alanyl-gamma-D-glutamyl-meso-2,6-diaminopimeloyl-D-alanyl-D-alanine:undecaprenyl-phosphate phospho-N-acetylmuramoyl-pentapeptide-transferase | Undecaprenylphosphate + UDP-N-acetylmuramoyl-L-alanyl-D-glutamyl-6-carboxy-L-lysyl-D-alanyl- D-alanine <-> UMP + Undecaprenyl-diphospho-N-acetylmuramoyl-L-alanyl-D-glutamyl-meso-2-6-diaminopimeloyl-D-alanyl-D-alanine | cytosol | 2.7.8.13 | CALNI_RS08715 | -
UDP-N-acetyl-D-glucosamine:undecaprenyl-diphospho-N-acetylmuramoyl-L-alanyl-gamma-D-glutamyl-meso-2,6-diaminopimeloyl-D-alanyl-D-alanine 4-beta-N-acetylglucosaminlytransferase | UDP-N-acetylglucosamine + Undecaprenyl-diphospho-N-acetylmuramoyl-L-alanyl-D-glutamyl-meso-2-6-diaminopimeloyl-D-alanyl-D-alanine <-> UDP + Undecaprenyl-diphospho-N-acetylmuramoyl--N-acetylglucosamine-L-ala-D-glu-meso-2-6-diaminopimeloyl-D-ala-D-ala | cytosol | 2.4.1.227 | CALNI_RS08700 | -
Undecaprenyl-diphospho-N-acetylmuramoyl-(N-acetylglucosamine)- | ATP + NH3 + Undecaprenyl-diphospho-N-acetylmuramoyl--N-acetylglucosamine-L-ala-D-glu-meso-2-6-diaminopimeloyl-D-ala-D-ala -> ADP + Phosphate + H+ + Undecaprenyl-diphospho-N-acetylmuramoyl-(N-acetylglucosamine)-L-alanyl-D-glutaminyl-meso-2,6-diaminopimeloyl-D-alanyl-D-alanine | cytosol | 6.3.1.2 | CALNI_RS08000 | -
UDP-N-acetyl-D-glucosamine:N-acetyl-alpha-D-muramyl(oyl-L-Ala-gamma-D-Glu-L-Lys-D-Ala-D-Ala)-diphosphoundecaprenol 4-beta-N-acetylglucosaminlytransferase | UDP-N-acetylglucosamine + MurAc(oyl-L-Ala-D-gamma-Glu-L-Lys-D-Ala-D-Ala)-diphospho- undecaprenol <-> UDP + Undecaprenyl-diphospho-N-acetylmuramoyl-(N-acetylglucosamine)-L-alanyl-gamma-D-glutamyl-L-lysyl-D-alanyl-D-alanine | cytosol | 2.4.1.227 | CALNI_RS08700 | -
Undecaprenyl-diphospho-N-acetylmuramoyl-(N-acetylglucosamine)-L-alanyl-gamma-D-glutamyl-L-lysyl-D-alanyl-D-alanine:ammonia ligase (ADP-forming) | ATP + NH3 + Undecaprenyl-diphospho-N-acetylmuramoyl-(N-acetylglucosamine)-L-alanyl-gamma-D-glutamyl-L-lysyl-D-alanyl-D-alanine -> ADP + Phosphate + H+ + Undecaprenyl-diphospho-N-acetylmuramoyl-(N-acetylglucosamine)-L-alanyl-D-isoglutaminyl-L-lysyl-D-alanyl-D-alanine | cytosol | 6.3.5.- | CALNI_RS08000 | -

Subsystem: Peptidoglycan biosynthesis